# De Novo Triacylglycerol Biosynthesis TG(14:0/20:3(8Z,11Z,14Z)/22:4(7Z,10Z,13Z,16Z)) (SMP0032493, PW033393)

Organism: Homo sapiens
Category: Metabolic

## Description
A triglyceride (TG, triacylglycerol, TAG, or triacylglyceride) is an ester derived from glycerol and three fatty acids. Triglycerides are the main constituents of body fat in humans and other animals, as well as vegetable fat. They are also present in the blood to enable the bidirectional transference of adipose fat and blood glucose from the liver, and are a major component of human skin oils. (Wikipedia) De novo biosynthesis of triglycerides is also known as the phosphatidic acid pathway, and it is mainly associated with the liver and adipose tissue. All membrane-localized enzymes are coloured dark green in the image. First, dihydroxyacetone phosphate (or glycerone phosphate) from glycolysis is used by the cytosolic enzyme glycerol-3-phosphate dehydrogenase [NAD(+)] to synthesize sn-glycerol 3-phosphate. Second, the mitochondrial outer membrane enzyme glycerol-3-phosphate acyltransferase esterifies an acyl-group to the sn-1 position of sn-glycerol 3-phosphate to form 1-acyl-sn-glycerol 3-phosphate (lysophosphatidic acid or LPA). The next three steps are localized to the endoplasmic reticulum membrane. The enzyme 1-acyl-sn-glycerol-3-phosphate acyltransferase converts LPA into phosphatidic acid (1,2-diacyl-sn-glycerol 3-phosphate) by esterifying an acyl-group to the sn-2 position of the glycerol backbone. Next, magnesium-dependent phosphatidate phosphatase catalyzes the conversion of phosphatidic acid into diacylglycerol. Last, the enzyme diacylglycerol O-acyltransferase synthesizes triacylglycerol from diacylglycerol and a fatty acyl-CoA.

## Steps
1. NADH + Dihydroxyacetone phosphate + Hydrogen Ion => NAD + Glycerol 3-phosphate; enzyme: Glycerol-3-phosphate dehydrogenase [NAD(+)], cytoplasmic (GPD1)
2. Tetradecanoyl-CoA + Glycerol 3-phosphate => Coenzyme A + LPA(14:0/0:0); enzyme: Glycerol-3-phosphate acyltransferase 1, mitochondrial (GPAM)
3. Dihomo-gamma-Linolenoyl-CoA + LPA(14:0/0:0) => Coenzyme A + PA(14:0/20:3(8Z,11Z,14Z)); enzyme: 1-acyl-sn-glycerol-3-phosphate acyltransferase alpha (AGPAT1)
4. Water + PA(14:0/20:3(8Z,11Z,14Z)) => DG(14:0/20:3(8Z,11Z,14Z)/0:0) + Phosphate; enzyme: Phosphatidate phosphatase LPIN1 (LPIN1)
5. DG(14:0/20:3(8Z,11Z,14Z)/0:0) + Adrenoyl-CoA => Coenzyme A + TG(14:0/20:3(8Z,11Z,14Z)/22:4(7Z,10Z,13Z,16Z)); enzyme: Diacylglycerol O-acyltransferase 1 (DGAT1)

## Linked pathways
Glycolysis via Dihydroxyacetone phosphate

## Proteins
Glycerol-3-phosphate acyltransferase 1, mitochondrial (GPAM, Q9HCL2); Glycerol-3-phosphate dehydrogenase [NAD(+)], cytoplasmic (GPD1, P21695); 1-acyl-sn-glycerol-3-phosphate acyltransferase alpha (AGPAT1, Q99943); Diacylglycerol O-acyltransferase 1 (DGAT1, O75907); Phosphatidate phosphatase LPIN1 (LPIN1, Q14693)

## Metabolites
Adrenoyl-CoA; Coenzyme A; DG(14:0/20:3(8Z,11Z,14Z)/0:0); Dihomo-gamma-Linolenoyl-CoA; Dihydroxyacetone phosphate; Glycerol 3-phosphate; Hydrogen Ion; LPA(14:0/0:0); NAD; NADH; PA(14:0/20:3(8Z,11Z,14Z)); Phosphate; TG(14:0/20:3(8Z,11Z,14Z)/22:4(7Z,10Z,13Z,16Z)); Tetradecanoyl-CoA; Water

## References
PMID 18238778, PMID 21873652, PMID 16214399, PMID 8944226, PMID 24549054, PMID 7772607, PMID 14702039, PMID 17974005